AAA027J17_SEED_model (celawson87/reverseEcology): Fatty acid elongation
Organism: an organism or community that the file does not name
12 reactions and 2 genes.
The model file names no subsystems; reactions are grouped by the subsystem or pathway that their identifiers have in BiGG, VMH, KEGG or MetaCyc, so a group may be only a fragment of its pathway.

reaction | equation | compartment | EC | gene rule | PMID
(S)-3-Hydroxytetradecanoyl-CoA hydro-lyase | (S)-3-Hydroxytetradecanoyl-CoA <=> H2O + (2E)-Tetradecenoyl-CoA | cytosol_0 | 4.2.1.74 | AAA027J17_CDS_241 or AAA027J17_CDS_942 | -
(S)-Hydroxydecanoyl-CoA:NAD+ oxidoreductase | (S)-Hydroxydecanoyl-CoA + NAD <=> H+ + NADH + 3-Oxodecanoyl-CoA | cytosol_0 | 1.1.1.35 | unknown gene and AAA027J17_CDS_942 | -
(S)-Hydroxydecanoyl-CoA hydro-lyase | (S)-Hydroxydecanoyl-CoA <=> H2O + (2E)-Decenoyl-CoA | cytosol_0 | 4.2.1.74 | AAA027J17_CDS_241 or AAA027J17_CDS_942 | -
(S)-3-Hydroxydodecanoyl-CoA hydro-lyase | (S)-3-Hydroxydodecanoyl-CoA <=> (2E)-Dodecenoyl-CoA + H2O | cytosol_0 | 4.2.1.74 | AAA027J17_CDS_241 or AAA027J17_CDS_942 | -
(S)-3-Hydroxyhexadecanoyl-CoA:NAD+ oxidoreductase | NAD + (S)-3-Hydroxyhexadecanoyl-CoA <=> H+ + 3-Oxopalmitoyl-CoA + NADH | cytosol_0 | 1.1.1.35 | unknown gene and AAA027J17_CDS_942 | -
(S)-Hydroxyoctanoyl-CoA:NAD+ oxidoreductase | (S)-Hydroxyoctanoyl-CoA + NAD <=> H+ + NADH + 3-Oxooctanoyl-CoA | cytosol_0 | 1.1.1.35 | unknown gene and AAA027J17_CDS_942 | -
(S)-3-Hydroxydodecanoyl-CoA:NAD+ oxidoreductase | (S)-3-Hydroxydodecanoyl-CoA + NAD <=> H+ + NADH + 3-Oxododecanoyl-CoA | cytosol_0 | 1.1.1.35 | unknown gene and AAA027J17_CDS_942 | -
(S)-Hydroxyhexanoyl-CoA hydro-lyase | (S)-Hydroxyhexanoyl-CoA <=> H2O + (2E)-Hexenoyl-CoA | cytosol_0 | 4.2.1.74 | AAA027J17_CDS_241 or AAA027J17_CDS_942 | -
(S)-Hydroxyhexanoyl-CoA:NAD+ oxidoreductase | NAD + (S)-Hydroxyhexanoyl-CoA <=> H+ + NADH + 3-Oxohexanoyl-CoA | cytosol_0 | 1.1.1.35 | unknown gene and AAA027J17_CDS_942 | -
(S)-3-Hydroxyhexadecanoyl-CoA hydro-lyase | (S)-3-Hydroxyhexadecanoyl-CoA <=> (2E)-Hexadecenoyl-CoA + H2O | cytosol_0 | 4.2.1.74 | AAA027J17_CDS_241 or AAA027J17_CDS_942 | -
(S)-Hydroxyoctanoyl-CoA hydro-lyase | (S)-Hydroxyoctanoyl-CoA <=> H2O + (2E)-Octenoyl-CoA | cytosol_0 | 4.2.1.74 | AAA027J17_CDS_241 or AAA027J17_CDS_942 | -
(S)-3-Hydroxytetradecanoyl-CoA:NAD+ oxidoreductase | NAD + (S)-3-Hydroxytetradecanoyl-CoA <=> H+ + NADH + 3-Oxotetradecanoyl-CoA | cytosol_0 | 1.1.1.35 | unknown gene and AAA027J17_CDS_942 | -

Genes: AAA027J17_CDS_241, AAA027J17_CDS_942